One subsystem of GCA_013304445.1 (dienerlab/2026_strain_course), a genome-scale metabolic model of an organism or community that the file does not name: 8 reactions and 10 genes.

1. ATP:L-aspartate 4-phosphotransferase, EC 2.7.2.4
   ATP + L-Aspartate ⇌ ADP + 4-Phospho-L-aspartate  (cytosol)
   Genes: JAAITA010000012_1_52 or JAAITA010000027_1_17

2. L-Aspartate-4-semialdehyde:NADP+ oxidoreductase (phosphorylating), EC 1.2.1.11
   Phosphate + NADP + L-Aspartate4-semialdehyde ⇌ H+ + NADPH + 4-Phospho-L-aspartate  (cytosol)
   Genes: JAAITA010000012_1_87

3. L-Aspartate-4-semialdehyde hydro-lyase (adding pyruvate and cyclizing), EC 4.3.3.7
   Pyruvate + L-Aspartate4-semialdehyde → H2O + H+ + (2S,4S)-4-Hydroxy-2,3,4,5-tetrahydrodipicolinate  (cytosol)
   Genes: JAAITA010000025_1_16

4. 2,3,4,5-Tetrahydrodipicolinate:NAD+ oxidoreductase, EC 1.17.1.8
   H+ + NADH + (2S,4S)-4-Hydroxy-2,3,4,5-tetrahydrodipicolinate → H2O + NAD + tetrahydrodipicolinate  (cytosol)
   Genes: JAAITA010000025_1_17

5. 2,3,4,5-Tetrahydrodipicolinate:NADP+ oxidoreductase, EC 1.17.1.8
   H+ + NADPH + (2S,4S)-4-Hydroxy-2,3,4,5-tetrahydrodipicolinate → H2O + NADP + tetrahydrodipicolinate  (cytosol)
   Genes: JAAITA010000025_1_17

6. LL-2,6-Diaminoheptanedioate 2-epimerase, EC 5.1.1.7
   LL-2,6-Diaminopimelate ⇌ meso-2,6-Diaminopimelate  (cytosol)
   Genes: JAAITA010000003_1_217 or JAAITA010000007_1_88

7. meso-2,6-diaminoheptanedioate carboxy-lyase (L-lysine-forming), EC 4.1.1.20
   H+ + meso-2,6-Diaminopimelate → CO2 + L-Lysine  (cytosol)

8. N-Succinyl-L-2,6-diaminoheptanedioate:2-oxoglutarate amino-transferase, EC 2.6.1.17
   2-Oxoglutarate + N-Succinyl-L-2,6-diaminopimelate ⇌ L-Glutamate + N-Succinyl-L-2-amino-6-oxopimelate  (cytosol)
   Genes: JAAITA010000001_1_380 or JAAITA010000002_1_233 or JAAITA010000003_1_11

Subsystem: L-lysine biosynthesis I